# Integrated stress response (ISR) signaling pathway - Pantoea sp. MT58
KEGG pathway pamt04156
Organism: Pantoea sp. MT58 (Prokaryotes > Bacteria > Enterobacteria > Pantoea)
Projected from a reference pathway through KEGG orthologs, so not all of it need apply to this organism.
Only part of this genome's gene assignments is listed here.
Class: Cellular Processes > Cell growth and death

Genes
dnaK (IAI47_16175): molecular chaperone DnaK [K04043]
groL (IAI47_17305): chaperonin GroEL [K04077; EC 5.6.1.7]
htpG (IAI47_14460): molecular chaperone HtpG [K04079]
